AGORA2 Enterococcus faecalis B3336: Squalene and cholesterol synthesis
Organism: Enterococcus faecalis B3336
5 reactions and 5 genes.

1. Hydroxymethylglutaryl CoA synthase, EC 2.3.3.10
   CoA + H+ + Hydroxymethylglutaryl-CoA ⇌ Acetoacetyl-CoA + Acetyl-CoA + H2O  (cytosol)
   Genes: SQ3_RS12400
   MetaNetX MNXR100660

2. Mevalonate Kinase (ATP) Cytosol
   ATP + (R)-mevalonate → (R)-5-phosphonatomevalonate(3-) + ADP + H+  (cytosol)
   Genes: SQ3_RS10075
   MetaNetX MNXR3507

3. Phosphomevalonate Kinase, Cytosol
   (R)-5-phosphonatomevalonate(3-) + ATP → (R)-5-Diphosphomevalonate + ADP  (cytosol)
   Genes: SQ3_RS10065
   MetaNetX MNXR69766

4. Diphosphomevalonate Decarboxylase, Cytosol
   (R)-5-Diphosphomevalonate + ATP → ADP + CO2 + Isopentenyl diphosphate + phosphate  (cytosol)
   Genes: SQ3_RS10070
   MetaNetX MNXR68753

5. Isopentenyl-Diphosphate D-Isomerase, EC 5.3.3.2
   Isopentenyl diphosphate ⇌ Dimethylallyl diphosphate  (cytosol)
   Genes: SQ3_RS10060
   Rhea 23287; KEGG R01123; MetaNetX MNXR100796

Genes: SQ3_RS10070, SQ3_RS12400, SQ3_RS10060, SQ3_RS10075, SQ3_RS10065